Biosynthesis of nucleotide sugars - Burkholderia sola
KEGG pathway bsoa01250
Organism: Burkholderia sola (Prokaryotes > Bacteria > Betaproteobacteria > Burkholderia)
Derived from the reference map by orthology, which does not show that the pathway is active here.
Only part of this genome's gene assignments is listed here.
Class: Pathway map

UDP-GlcNAc biosynthesis, prokaryotes, Fru-6P => UDP-GlcNAc (module M00909, complete in this genome)
1. D-Fructose 6-phosphate => D-Glucosamine 6-phosphate. Reaction R00768.
2. D-Glucosamine 6-phosphate => alpha-D-Glucosamine 1-phosphate. Reaction R02060.
3. alpha-D-Glucosamine 1-phosphate => N-Acetyl-alpha-D-glucosamine 1-phosphate. Acetyl-CoA + alpha-D-Glucosamine 1-phosphate <=> CoA + N-Acetyl-alpha-D-glucosamine 1-phosphate (R05332, EC 2.3.1.157). Catalysed by bifunctional UDP-N-acetylglucosamine pyrophosphorylase / glucosamine-1-phosphate N-acetyltransferase: glmU (ACVQKU_15505).
4. N-Acetyl-alpha-D-glucosamine 1-phosphate => UDP-N-acetyl-alpha-D-glucosamine. UTP + N-Acetyl-alpha-D-glucosamine 1-phosphate <=> Diphosphate + UDP-N-acetyl-alpha-D-glucosamine (R00416, EC 2.7.7.23). Catalysed by bifunctional UDP-N-acetylglucosamine pyrophosphorylase / glucosamine-1-phosphate N-acetyltransferase: glmU.

Further reactions
* ADP-D-glycero-beta-D-manno-heptose <=> ADP-L-glycero-beta-D-manno-heptose (R05176, EC 5.1.3.20). Catalysed by ADP-L-glycero-D-manno-heptose 6-epimerase: rfaD (ACVQKU_05040).
* dTDP-glucose => dTDP-4-oxo-6-deoxy-D-glucose. dTDP-glucose <=> dTDP-4-oxo-6-deoxy-D-glucose + H2O (R06513, EC 4.2.1.46). Catalysed by dTDP-glucose 4,6-dehydratase: rfbB (ACVQKU_04200).
* GDP-mannose => GDP-4-dehydro-6-deoxy-D-mannose. GDP-mannose <=> GDP-4-dehydro-6-deoxy-D-mannose + H2O (R00888, EC 4.2.1.47). Catalysed by GDPmannose 4,6-dehydratase: gmd (ACVQKU_04240), gmd (ACVQKU_28030).
* 3-Deoxy-D-manno-octulosonate => CMP-3-deoxy-D-manno-octulosonate. CTP + 3-Deoxy-D-manno-octulosonate <=> Diphosphate + CMP-3-deoxy-D-manno-octulosonate (R03351, EC 2.7.7.38). Catalysed by 3-deoxy-manno-octulosonate cytidylyltransferase (CMP-KDO synthetase): kdsB (ACVQKU_13385).
* UDP-glucose <=> UDP-alpha-D-galactose (R00291, EC 5.1.3.2). Catalysed by UDP-glucose 4-epimerase: galE (ACVQKU_04285).

Modules complete in this genome
* UDP-GlcNAc biosynthesis, prokaryotes, Fru-6P => UDP-GlcNAc (M00909)
* UDP-MurNAc biosynthesis, Fru-6P => UDP-MurNAc (M00995)
